# Carbapenem biosynthesis - Prochlorococcus marinus subsp. pastoris CCMP1986
KEGG pathway pmm00332
Organism: Prochlorococcus marinus subsp. pastoris CCMP1986 (Prokaryotes > Bacteria > Cyanobacteriota > Prochlorococcus)
Genes are placed on KEGG's reference pathway by orthology. The organism may not use every step.
Class: Metabolism > Biosynthesis of other secondary metabolites

## Reactions
- L-Glutamate => L-Glutamyl 5-phosphate. ATP + L-Glutamate <=> ADP + L-Glutamyl 5-phosphate (R00239, EC 2.7.2.11). Catalysed by glutamate 5-kinase: proB (PMM0788).
- L-Glutamyl 5-phosphate => L-Glutamate 5-semialdehyde. L-Glutamate 5-semialdehyde + Orthophosphate + NADP+ <=> L-Glutamyl 5-phosphate + NADPH + H+ (R03313, EC 1.2.1.41). Catalysed by glutamate-5-semialdehyde dehydrogenase: proA (PMM0590).
